One subsystem of soybeangeorge (diCenzo-Lab/011_2023_Soybean_FBA), a genome-scale metabolic model of an organism or community that the file does not name: 3 reactions and 22 genes.
The model file names no subsystems; reactions are grouped by the subsystem or pathway that their identifiers have in BiGG, VMH, KEGG or MetaCyc, so a group may be only a fragment of its pathway.

reaction | equation | compartment | EC | gene rule | PMID
UDPglucose:thiohydroximate S-beta-D-glucosyltransferase | UDP-α-D-glucose + phenylacetothiohydroximate -> UDP + benzyl-desulfoglucosinolate | cytosol | - | GN7V-53440 or GN7V-43759 | -
RXN-11412 | H+ + NADPH + oxygen + (Z)-phenylacetaldehyde oxime -> NADP+ + 2 H2O + phenylacetonitrile oxide | cytosol | - | GN7V-65158 or GN7V-41931 or GN7V-42142 or GN7V-42369 or GN7V-45548 or GN7V-46368 or GN7V-48231 or GN7V-49656 or GN7V-51560 or GN7V-54627 or GN7V-57100 or GN7V-60008 or GN7V-61100 or GN7V-62190 or GN7V-63631 or GN7V-63939 | -
RXN-11428 | H2O + phenylacetohydroximoyl-glutathione -> L-glutamate + phenylacetohydroximoyl-cysteinylglycine | cytosol | - | GN7V-57455 or GN7V-57630 or GN7V-62710 or GN7V-63908 | -

Subsystem: glucosinolate biosynthesis from phenylalanine